Cofactor and Prosthetic Group Biosynthesis in Klebsiella pneumoniae subsp. pneumoniae MGH 78578
Subsystem of iYL1228 (lolmomarchal/BMI_206_project), a genome-scale metabolic model of Klebsiella pneumoniae subsp. pneumoniae MGH 78578. It holds 151 reactions and 140 genes.

1. acyl-carrier protein synthase (__iYL1228__ACPS1)
   Apoprotein + Coenzyme A → Acyl carrier protein + H+ + Adenosine 3',5'-bisphosphate  (cytoplasm)
   Genes: KPN_02888

2. 4-amino-4-deoxychorismate synthase (__iYL1228__ADCS)
   Chorismate + L-Glutamine → 4-amino-4-deoxychorismate + L-Glutamate  (cytoplasm)
   Genes: KPN_02328 and KPN_03746

3. 4-aminobenzoate synthase (__iYL1228__ADCL)
   4-amino-4-deoxychorismate → 4-Aminobenzoate + H+ + Pyruvate  (cytoplasm)
   Genes: KPN_01094

4. dihydropteroate synthase (__iYL1228__DHPS2)
   4-Aminobenzoate + 6-hydroxymethyl-dihydropterin pyrophosphate → Dihydropteroate + Diphosphate  (cytoplasm)
   Genes: KPN_03587

5. dihydrofolate synthase (__iYL1228__DHFS)
   ATP + Dihydropteroate + L-Glutamate → ADP + 7,8-Dihydrofolate + H+ + Phosphate  (cytoplasm)
   Genes: KPN_02705

6. dihydrofolate reductase (__iYL1228__DHFR)
   7,8-Dihydrofolate + H+ + Nicotinamide adenine dinucleotide phosphate - reduced ⇌ Nicotinamide adenine dinucleotide phosphate + 5,6,7,8-Tetrahydrofolate  (cytoplasm)
   Genes: KPN_00045 or KPN_01523

7. 1-deoxy-D-xylulose 5-phosphate synthase (__iYL1228__DXPS)
   Glyceraldehyde 3-phosphate + H+ + Pyruvate → CO2 + 1-deoxy-D-xylulose 5-phosphate  (cytoplasm)
   Genes: KPN_00372

8. 1-deoxy-D-xylulose reductoisomerase (__iYL1228__DXPRIi)
   1-deoxy-D-xylulose 5-phosphate + H+ + Nicotinamide adenine dinucleotide phosphate - reduced → 2-C-methyl-D-erythritol 4-phosphate + Nicotinamide adenine dinucleotide phosphate  (cytoplasm)
   Genes: KPN_00186

9. 2-C-methyl-D-erythritol 4-phosphate cytidylyltransferase (__iYL1228__MEPCT)
   2-C-methyl-D-erythritol 4-phosphate + CTP + H+ → 4-(cytidine 5'-diphospho)-2-C-methyl-D-erythritol + Diphosphate  (cytoplasm)
   Genes: KPN_03109

10. 4-(cytidine 5'-diphospho)-2-C-methyl-D-erythritol kinase (__iYL1228__CDPMEK)
   4-(cytidine 5'-diphospho)-2-C-methyl-D-erythritol + ATP → 2-phospho-4-(cytidine 5'-diphospho)-2-C-methyl-D-erythritol + ADP + H+  (cytoplasm)
   Genes: KPN_02237

11. 2-C-methyl-D-erythritol 2,4-cyclodiphosphate synthase (__iYL1228__MECDPS)
   2-phospho-4-(cytidine 5'-diphospho)-2-C-methyl-D-erythritol → 2-C-methyl-D-erythritol 2,4-cyclodiphosphate + CMP  (cytoplasm)
   Genes: KPN_03108

12. 2C-methyl-D-erythritol 2,4 cyclodiphosphate dehydratase (__iYL1228__MECDPDH2)
   2-C-methyl-D-erythritol 2,4-cyclodiphosphate + Nicotinamide adenine dinucleotide - reduced → 1-hydroxy-2-methyl-2-(E)-butenyl 4-diphosphate + H2O + Nicotinamide adenine dinucleotide  (cytoplasm)
   Genes: KPN_02845

13. 1-hydroxy-2-methyl-2-(E)-butenyl 4-diphosphate reductase (dmpp) (__iYL1228__DMPPS)
   H+ + 1-hydroxy-2-methyl-2-(E)-butenyl 4-diphosphate + Nicotinamide adenine dinucleotide - reduced → Dimethylallyl diphosphate + H2O + Nicotinamide adenine dinucleotide  (cytoplasm)
   Genes: KPN_00024

14. dimethylallyltranstransferase (__iYL1228__DMATT)
   Dimethylallyl diphosphate + Isopentenyl diphosphate → Geranyl diphosphate + Diphosphate  (cytoplasm)
   Genes: KPN_00373

15. geranyltranstransferase (__iYL1228__GRTT)
   Geranyl diphosphate + Isopentenyl diphosphate → Farnesyl diphosphate + Diphosphate  (cytoplasm)
   Genes: KPN_00373

16. Heme O synthase (__iYL1228__HEMEOS)
   Farnesyl diphosphate + H2O + Protoheme → Heme O + Diphosphate  (cytoplasm)
   Genes: KPN_00390

17. Octaprenyl pyrophosphate synthase (__iYL1228__OCTDPS)
   Farnesyl diphosphate + 5 Isopentenyl diphosphate → All-trans-Octaprenyl diphosphate + 5 Diphosphate  (cytoplasm)
   Genes: KPN_03597

18. 1,4-dihydroxy-2-naphthoate octaprenyltransferase (__iYL1228__DHNAOT4)
   1,4-Dihydroxy-2-naphthoate + H+ + All-trans-Octaprenyl diphosphate → 2-Demethylmenaquinol 8 + CO2 + Diphosphate  (cytoplasm)
   Genes: KPN_04225

19. S-adenosylmethione:2-demthylmenaquinole methyltransferase (menaquinone 8) (__iYL1228__AMMQLT8)
   2-Demethylmenaquinol 8 + S-Adenosyl-L-methionine → S-Adenosyl-L-homocysteine + H+ + Menaquinol 8  (cytoplasm)
   Genes: KPN_04329

20. Hydroxybenzoate octaprenyltransferase (__iYL1228__HBZOPT)
   4-Hydroxybenzoate + All-trans-Octaprenyl diphosphate → 3-Octaprenyl-4-hydroxybenzoate + Diphosphate  (cytoplasm)
   Genes: KPN_04428

21. Octaprenyl-hydroxybenzoate decarboxylase (__iYL1228__OPHBDC)
   3-Octaprenyl-4-hydroxybenzoate + H+ → 2-Octaprenylphenol + CO2  (cytoplasm)
   Genes: KPN_02701 or KPN_04337

22. 2-Octaprenylphenol hydroxylase (__iYL1228__OPHHX)
   2-Octaprenylphenol + 0.5 O2 → 2-Octaprenyl-6-hydroxyphenol  (cytoplasm)
   Genes: KPN_04331

23. 2-octaprenyl-6-hydroxyphenol methylase (__iYL1228__OHPHM)
   2-Octaprenyl-6-hydroxyphenol + S-Adenosyl-L-methionine → 2-Octaprenyl-6-methoxyphenol + S-Adenosyl-L-homocysteine + H+  (cytoplasm)
   Genes: KPN_02641

24. 2-octaprenyl-6-methoxyphenol hydroxylase (__iYL1228__OMPHHX)
   2-Octaprenyl-6-methoxyphenol + 0.5 O2 → 2-Octaprenyl-6-methoxy-1,4-benzoquinol  (cytoplasm)
   Genes: KPN_03343

25. 2-Octaprenyl-6-methoxy-benzoquinol methylase (__iYL1228__OMBZLM)
   2-Octaprenyl-6-methoxy-1,4-benzoquinol + S-Adenosyl-L-methionine → 2-Octaprenyl-3-methyl-6-methoxy- 1,4-benzoquinol + S-Adenosyl-L-homocysteine + H+  (cytoplasm)
   Genes: KPN_04329

26. 2-Octaprenyl-3-methyl-6-methoxy-1,4-benzoquinol hydroxylase (__iYL1228__OMMBLHX)
   2-Octaprenyl-3-methyl-6-methoxy- 1,4-benzoquinol + 0.5 O2 → 2-Octaprenyl-3-methyl-5-hydroxy-6-methoxy-1,4-benzoquinol  (cytoplasm)
   Genes: KPN_00687

27. 3-Dimethylubiquinonol 3-methyltransferase (__iYL1228__DMQMT)
   2-Octaprenyl-3-methyl-5-hydroxy-6-methoxy-1,4-benzoquinol + S-Adenosyl-L-methionine → S-Adenosyl-L-homocysteine + H+ + Ubiquinol-8  (cytoplasm)
   Genes: KPN_02641

28. Undecaprenyl diphosphate synthase (__iYL1228__UDCPDPS)
   Farnesyl diphosphate + 8 Isopentenyl diphosphate → 8 Diphosphate + Undecaprenyl diphosphate  (cytoplasm)
   Genes: KPN_00187

29. isopentenyl-diphosphate D-isomerase (__iYL1228__IPDDI)
   Isopentenyl diphosphate ⇌ Dimethylallyl diphosphate  (cytoplasm)
   Genes: KPN_03317

30. 1-hydroxy-2-methyl-2-(E)-butenyl 4-diphosphate reductase (ipdp) (__iYL1228__IPDPS)
   H+ + 1-hydroxy-2-methyl-2-(E)-butenyl 4-diphosphate + Nicotinamide adenine dinucleotide - reduced → H2O + Isopentenyl diphosphate + Nicotinamide adenine dinucleotide  (cytoplasm)
   Genes: KPN_00024

31. Pyridoxine 5'-phosphate synthase (__iYL1228__PDX5PS)
   1-deoxy-D-xylulose 5-phosphate + Nicotinamide adenine dinucleotide + O-Phospho-4-hydroxy-L-threonine → CO2 + H+ + 2 H2O + Nicotinamide adenine dinucleotide - reduced + Pyridoxine 5'-phosphate + Phosphate  (cytoplasm)
   Genes: (KPN_02889 and KPN_00049) or KPN_01121

32. pyridoxine 5'-phosphate oxidase (__iYL1228__PDX5POi)
   O2 + Pyridoxine 5'-phosphate → Hydrogen peroxide + Pyridoxal 5'-phosphate  (cytoplasm)
   Genes: KPN_01976

33. D-alanine transaminase (__iYL1228__ALATA_D2)
   D-Alanine + Pyridoxal 5'-phosphate → Pyridoxamine 5'-phosphate + Pyruvate  (cytoplasm)
   Genes: KPN_00903 and KPN_02876

34. hypothetical enyme (__iYL1228__HYPOE)
   H2O + Pyridoxamine 5'-phosphate → Phosphate + Pyridoxamine  (cytoplasm)

35. pyridoxamine kinase (__iYL1228__PYDAMK)
   ATP + Pyridoxamine → ADP + H+ + Pyridoxamine 5'-phosphate  (cytoplasm)
   Genes: KPN_02766

36. pyridoxamine 5'-phosphate oxidase (__iYL1228__PYAM5PO)
   H2O + O2 + Pyridoxamine 5'-phosphate → Hydrogen peroxide + Ammonium + Pyridoxal 5'-phosphate  (cytoplasm)
   Genes: KPN_01976

37. alanine transaminase (__iYL1228__ALATA_L2)
   L-Alanine + Pyridoxal 5'-phosphate → Pyridoxamine 5'-phosphate + Pyruvate  (cytoplasm)
   Genes: KPN_00903 and KPN_02876

38. Pyridoxal 5-phosphate phosphatase (__iYL1228__PYDXPP)
   H2O + Pyridoxal 5'-phosphate → Phosphate + Pyridoxal  (cytoplasm)

39. pyridoxal kinase (__iYL1228__PYDXK)
   ATP + Pyridoxal → ADP + H+ + Pyridoxal 5'-phosphate  (cytoplasm)
   Genes: KPN_02766 or KPN_01974

40. Pyridoxine 5-phosphate phosphatase (__iYL1228__PDXPP)
   H2O + Pyridoxine 5'-phosphate → Phosphate + Pyridoxine  (cytoplasm)

41. pyridoxine kinase (__iYL1228__PYDXNK)
   ATP + Pyridoxine → ADP + H+ + Pyridoxine 5'-phosphate  (cytoplasm)
   Genes: KPN_02766

42. thiazole phosphate synthesis (__iYL1228__THZPSN)
   ATP + L-Cysteine + 1-deoxy-D-xylulose 5-phosphate + L-Tyrosine → 4-Hydroxy-benzyl alcohol + 4-Methyl-5-(2-phosphoethyl)-thiazole + L-Alanine + AMP + CO2 + H+ + H2O + Diphosphate  (cytoplasm)
   Genes: KPN_00369 or (KPN_00375 and KPN_02862 and KPN_04373 and KPN_04371 and KPN_04374 and KPN_04372)

43. thiamine-phosphate diphosphorylase (__iYL1228__TMPPP)
   2-Methyl-4-amino-5-hydroxymethylpyrimidine diphosphate + 4-Methyl-5-(2-phosphoethyl)-thiazole + H+ → Diphosphate + Thiamin monophosphate  (cytoplasm)
   Genes: KPN_04375

44. thiamine-phosphate kinase (__iYL1228__TMPK)
   ATP + Thiamin monophosphate → ADP + Thiamine diphosphate  (cytoplasm)
   Genes: KPN_00369 or KPN_00375

45. 2-oxoglutarate decarboxylase (__iYL1228__OXGDC2)
   2-Oxoglutarate + H+ + Thiamine diphosphate → CO2 + Succinate semialdehyde-thiamin diphosphate anion  (cytoplasm)
   Genes: KPN_02662

46. 2-succinyl-6-hydroxy-2,4-cyclohexadiene 1-carboxylate synthase (__iYL1228__SHCHCS2)
   Isochorismate + Succinate semialdehyde-thiamin diphosphate anion → 2-Succinyl-6-hydroxy-2,4-cyclohexadiene-1-carboxylate + Pyruvate + Thiamine diphosphate  (cytoplasm)
   Genes: KPN_02662

47. O-succinylbenzoate-CoA synthase (__iYL1228__SUCBZS)
   2-Succinyl-6-hydroxy-2,4-cyclohexadiene-1-carboxylate → H2O + O-Succinylbenzoate  (cytoplasm)
   Genes: KPN_02659

48. o-succinylbenzoate-CoA ligase (__iYL1228__SUCBZL)
   ATP + Coenzyme A + O-Succinylbenzoate → AMP + Diphosphate + O-Succinylbenzoyl-CoA  (cytoplasm)
   Genes: KPN_02658

49. naphthoate synthase (__iYL1228__NPHS)
   O-Succinylbenzoyl-CoA → Coenzyme A + 1,4-Dihydroxy-2-naphthoate  (cytoplasm)
   Genes: KPN_02660

50. thiamin pyrophosphatase (__iYL1228__TDP)
   H2O + Thiamine diphosphate → H+ + Phosphate + Thiamin monophosphate  (cytoplasm)
   Genes: KPN_01142

51. 8-amino-7-oxononanoate synthase (__iYL1228__AOXSr)
   L-Alanine + H+ + Pimeloyl-CoA ⇌ 8-Amino-7-oxononanoate + CO2 + Coenzyme A  (cytoplasm)
   Genes: KPN_00801

52. adenosylmethionine-8-amino-7-oxononanoate transaminase (__iYL1228__AMAOTr)
   8-Amino-7-oxononanoate + S-Adenosyl-L-methionine ⇌ S-Adenosyl-4-methylthio-2-oxobutanoate + 7,8-Diaminononanoate  (cytoplasm)
   Genes: KPN_00799

53. dethiobiotin synthase (__iYL1228__DBTS)
   ATP + CO2 + 7,8-Diaminononanoate → ADP + Dethiobiotin + 3 H+ + Phosphate  (cytoplasm)
   Genes: KPN_00803

54. Biotin synthase (__iYL1228__BTS4)
   S-Adenosyl-L-methionine + Dethiobiotin + Sulfur → Biotin + 5'-Deoxyadenosine + H+ + L-Methionine  (cytoplasm)
   Genes: KPN_00800

55. 5'-deoxyadenosine nuclosidase (__iYL1228__5DOAN)
   5'-Deoxyadenosine + H2O → 5'-deoxyribose + Adenine  (cytoplasm)
   Genes: KPN_00174

56. gamma-glutamylcysteine synthetase (__iYL1228__GLUCYS)
   ATP + L-Cysteine + L-Glutamate → ADP + Gamma-L-Glutamyl-L-cysteine + H+ + Phosphate  (cytoplasm)
   Genes: KPN_03019

57. glutathione synthetase (__iYL1228__GTHS)
   ATP + Gamma-L-Glutamyl-L-cysteine + Glycine → ADP + Reduced glutathione + H+ + Phosphate  (cytoplasm)
   Genes: KPN_03380

58. glutathione oxidoreductase (__iYL1228__GTHOr)
   Oxidized glutathione + H+ + Nicotinamide adenine dinucleotide phosphate - reduced ⇌ 2 Reduced glutathione + Nicotinamide adenine dinucleotide phosphate  (cytoplasm)
   Genes: KPN_03866

59. Glutamyl-tRNA synthetase (__iYL1228__GLUTRS)
   ATP + L-Glutamate + TRNA (Glu) → AMP + L-Glutamyl-tRNA(Glu) + Diphosphate  (cytoplasm)
   Genes: KPN_02750

60. glutamyl-tRNA reductase (__iYL1228__GLUTRR)
   L-Glutamyl-tRNA(Glu) + H+ + Nicotinamide adenine dinucleotide phosphate - reduced → L-Glutamate 1-semialdehyde + Nicotinamide adenine dinucleotide phosphate + TRNA (Glu)  (cytoplasm)
   Genes: KPN_02235

61. glutamate-1-semialdehyde aminotransferase (__iYL1228__G1SAT)
   L-Glutamate 1-semialdehyde ⇌ 5-Amino-4-oxopentanoate  (cytoplasm)
   Genes: KPN_00169

62. porphobilinogen synthase (__iYL1228__PPBNGS)
   2 5-Amino-4-oxopentanoate → H+ + 2 H2O + Porphobilinogen  (cytoplasm)
   Genes: KPN_00316

63. hydroxymethylbilane synthase (__iYL1228__HMBS)
   H2O + 4 Porphobilinogen → Hydroxymethylbilane + 4 Ammonium  (cytoplasm)
   Genes: KPN_04304

64. uroporphyrinogen-III synthase (__iYL1228__UPP3S)
   Hydroxymethylbilane → H2O + Uroporphyrinogen III  (cytoplasm)
   Genes: KPN_04303

65. uroporphyrinogen methyltransferase (__iYL1228__UPP3MT)
   2 S-Adenosyl-L-methionine + Uroporphyrinogen III → 2 S-Adenosyl-L-homocysteine + Dihydrosirohydrochlorin + H+  (cytoplasm)
   Genes: KPN_04302 or KPN_03754

66. sirohydrochlorin dehydrogenase (NAD) (__iYL1228__SHCHD2)
   Dihydrosirohydrochlorin + Nicotinamide adenine dinucleotide → H+ + Nicotinamide adenine dinucleotide - reduced + Sirohydrochlorin  (cytoplasm)
   Genes: KPN_03754

67. sirohydrochlorin ferrochetalase (__iYL1228__SHCHF)
   Fe2+ + Sirohydrochlorin → 3 H+ + Siroheme  (cytoplasm)
   Genes: KPN_03754

68. uroporphyrinogen decarboxylase (uroporphyrinogen III) (__iYL1228__UPPDC1)
   4 H+ + Uroporphyrinogen III → 4 CO2 + Coproporphyrinogen III  (cytoplasm)
   Genes: KPN_04379

69. coproporphyrinogen oxidase (O2 required) (__iYL1228__CPPPGO)
   Coproporphyrinogen III + 2 H+ + O2 → 2 CO2 + 2 H2O + Protoporphyrinogen IX  (cytoplasm)
   Genes: KPN_02779

70. protoporphyrinogen oxidase (aerobic) (__iYL1228__PPPGO)
   1.5 O2 + Protoporphyrinogen IX → 3 H2O + Protoporphyrin  (cytoplasm)
   Genes: KPN_04344

71. protoporphyrinogen oxidase (anaerobic) (__iYL1228__PPPGO3)
   3 Fumarate + Protoporphyrinogen IX → Protoporphyrin + 3 Succinate  (cytoplasm)
   Genes: KPN_04344

72. Oxygen Independent coproporphyrinogen-III oxidase (__iYL1228__CPPPGO2)
   2 S-Adenosyl-L-methionine + Coproporphyrinogen III → 2 CO2 + 2 5'-Deoxyadenosine + 2 L-Methionine + Protoporphyrinogen IX  (cytoplasm)
   Genes: KPN_04175 or KPN_03389

73. O-Phospho-4-hydroxy-L-threonine:2-oxoglutarate aminotransferase (__iYL1228__OHPBAT)
   L-Glutamate + 2-Oxo-3-hydroxy-4-phosphobutanoate ⇌ 2-Oxoglutarate + O-Phospho-4-hydroxy-L-threonine  (cytoplasm)
   Genes: KPN_00935

74. 4-Hydroxy-L-threonine synthase (__iYL1228__4HTHRS)
   H2O + O-Phospho-4-hydroxy-L-threonine → 4-Hydroxy-L-threonine + Phosphate  (cytoplasm)
   Genes: KPN_00004

75. 4-amino-2-methyl-5-phosphomethylpyrimidine synthetase (__iYL1228__AMPMS2)
   5-amino-1-(5-phospho-D-ribosyl)imidazole + H2O + Nicotinamide adenine dinucleotide → 4-Amino-2-methyl-5-phosphomethylpyrimidine + 2 Formate + 3 H+ + Nicotinamide adenine dinucleotide - reduced  (cytoplasm)
   Genes: KPN_04376

76. phosphomethylpyrimidine kinase (__iYL1228__PMPK)
   4-Amino-2-methyl-5-phosphomethylpyrimidine + ATP → 2-Methyl-4-amino-5-hydroxymethylpyrimidine diphosphate + ADP  (cytoplasm)
   Genes: KPN_02550

77. 2-Methyl-4-amino-5-hydroxymethylpyrimidine diphosphatase (__iYL1228__2MAHMP)
   2-Methyl-4-amino-5-hydroxymethylpyrimidine diphosphate + H2O → 4-Amino-2-methyl-5-phosphomethylpyrimidine + H+ + Phosphate  (cytoplasm)
   Genes: KPN_00408 or KPN_01142

78. aspartate 1-decarboxylase (__iYL1228__ASP1DC)
   L-Aspartate + H+ → Beta-Alanine + CO2  (cytoplasm)
   Genes: KPN_00139

79. pantothenate synthase (__iYL1228__PANTS)
   Beta-Alanine + ATP + (R)-Pantoate → AMP + H+ + (R)-Pantothenate + Diphosphate  (cytoplasm)
   Genes: KPN_00140

80. pantothenate kinase (__iYL1228__PNTK)
   ATP + (R)-Pantothenate → D-4'-Phosphopantothenate + ADP + H+  (cytoplasm)
   Genes: KPN_04352

81. phosphopantothenate-cysteine ligase (__iYL1228__PPNCL2)
   D-4'-Phosphopantothenate + CTP + L-Cysteine → N-((R)-4-Phosphopantothenoyl)-L-cysteine + CMP + H+ + Diphosphate  (cytoplasm)
   Genes: KPN_03979

82. phosphopantothenoylcysteine decarboxylase (__iYL1228__PPCDC)
   N-((R)-4-Phosphopantothenoyl)-L-cysteine + H+ → CO2 + Pantetheine 4'-phosphate  (cytoplasm)
   Genes: KPN_03979

83. pantetheine-phosphate adenylyltransferase (__iYL1228__PTPATi)
   ATP + H+ + Pantetheine 4'-phosphate → Dephospho-CoA + Diphosphate  (cytoplasm)
   Genes: KPN_03974

84. dephospho-CoA kinase (__iYL1228__DPCOAK)
   ATP + Dephospho-CoA → ADP + Coenzyme A + H+  (cytoplasm)
   Genes: KPN_00106

85. triphosphoribosyl-dephospho-CoA synthase (__iYL1228__TPRDCOAS)
   ATP + Dephospho-CoA → 2'-(5''-triphosphoribosyl)-3'-dephospho-CoA + Adenine  (cytoplasm)
   Genes: KPN_00038

86. L-aspartate oxidase (__iYL1228__ASPO3)
   L-Aspartate + Ubiquinone-8 → H+ + Iminoaspartate + Ubiquinol-8  (cytoplasm)
   Genes: KPN_02899

87. quinolinate synthase (__iYL1228__QULNS)
   Dihydroxyacetone phosphate + Iminoaspartate → 2 H2O + Phosphate + Quinolinate  (cytoplasm)
   Genes: KPN_00754

88. nicotinate-nucleotide diphosphorylase (carboxylating) (__iYL1228__NNDPR)
   2 H+ + 5-Phospho-alpha-D-ribose 1-diphosphate + Quinolinate → CO2 + Nicotinate D-ribonucleotide + Diphosphate  (cytoplasm)
   Genes: KPN_00111

89. Nicotinate-nucleotide dimethylbenzimidazole phosphoribosyltransferase (__iYL1228__NNDMBRT)
   5,6-Dimethylbenzimidazole + Nicotinate D-ribonucleotide → N1-(5-Phospho-alpha-D-ribosyl)-5,6-dimethylbenzimidazole + H+ + Nicotinate  (cytoplasm)
   Genes: KPN_02463 or KPN_03182

90. alpha-ribazole 5-phosphate phosphatase (__iYL1228__RZ5PP)
   N1-(5-Phospho-alpha-D-ribosyl)-5,6-dimethylbenzimidazole + H2O → Phosphate + N1-(alpha-D-ribosyl)-5,6-dimethylbenzimidazole  (cytoplasm)
   Genes: KPN_00670

91. Adenosylcobalamin 5'-phosphate synthase (__iYL1228__ADOCBLS)
   Adenosine-GDP-cobinamide + N1-(alpha-D-ribosyl)-5,6-dimethylbenzimidazole → Adenosylcobalamin + GMP + H+  (cytoplasm)
   Genes: KPN_02464

92. cob(I)alamin adenosyltransferase (__iYL1228__CBLAT)
   ATP + Cob(I)alamin + H+ ⇌ Adenosylcobalamin + Inorganic triphosphate  (cytoplasm)
   Genes: KPN_01266

93. Cobinamide adenyltransferase (__iYL1228__CBIAT)
   ATP + Cobinamide + H+ ⇌ Adenosyl cobinamide + Inorganic triphosphate  (cytoplasm)
   Genes: KPN_01266

94. Adenosyl cobinamide kinase (__iYL1228__ADOCBIK)
   Adenosyl cobinamide + ATP → Adenosyl cobinamide phosphate + ADP + H+  (cytoplasm)
   Genes: KPN_03183

95. Adenosyl cobinamide phosphate guanyltransferase (__iYL1228__ACBIPGT)
   Adenosyl cobinamide phosphate + GTP + H+ → Adenosine-GDP-cobinamide + Diphosphate  (cytoplasm)
   Genes: KPN_03183

96. nicotinic acid mononucleotide pyrophosphorylase (__iYL1228__NAMNPP)
   ATP + H2O + Nicotinate + 5-Phospho-alpha-D-ribose 1-diphosphate → ADP + Nicotinate D-ribonucleotide + Phosphate + Diphosphate  (cytoplasm)
   Genes: KPN_00967

97. L-aspartate oxidase (__iYL1228__ASPO4)
   L-Aspartate + Menaquinone 8 → H+ + Iminoaspartate + Menaquinol 8  (cytoplasm)
   Genes: KPN_02899

98. L-aspartate oxidase (__iYL1228__ASPO5)
   L-Aspartate + Fumarate → H+ + Iminoaspartate + Succinate  (cytoplasm)
   Genes: KPN_02899

99. L-aspartate oxidase (__iYL1228__ASPO6)
   L-Aspartate + O2 → H+ + Hydrogen peroxide + Iminoaspartate  (cytoplasm)
   Genes: KPN_02899

100. Biotin sulfoxide reductase (__iYL1228__BSORx)
   D-biotin d-sulfoxide + H+ + Nicotinamide adenine dinucleotide - reduced → Biotin + H2O + Nicotinamide adenine dinucleotide  (cytoplasm)
   Genes: KPN_03909

101. Biotin sulfoxide reductase (__iYL1228__BSORy)
   D-biotin d-sulfoxide + H+ + Nicotinamide adenine dinucleotide phosphate - reduced → Biotin + H2O + Nicotinamide adenine dinucleotide phosphate  (cytoplasm)
   Genes: KPN_03909

102. Chorismate pyruvate lyase (__iYL1228__CHRPL)
   Chorismate → 4-Hydroxybenzoate + Pyruvate  (cytoplasm)
   Genes: KPN_04427

103. 3,4-Dihydroxy-2-butanone-4-phosphate synthase (__iYL1228__DB4PS)
   D-Ribulose 5-phosphate → 3,4-dihydroxy-2-butanone 4-phosphate + Formate + H+  (cytoplasm)
   Genes: KPN_03454

104. riboflavin synthase (__iYL1228__RBFSa)
   4-(1-D-Ribitylamino)-5-aminouracil + 3,4-dihydroxy-2-butanone 4-phosphate → 6,7-Dimethyl-8-(1-D-ribityl)lumazine + 2 H2O + Phosphate  (cytoplasm)
   Genes: KPN_02000

105. riboflavin synthase (__iYL1228__RBFSb)
   2 6,7-Dimethyl-8-(1-D-ribityl)lumazine → 4-(1-D-Ribitylamino)-5-aminouracil + Riboflavin  (cytoplasm)
   Genes: KPN_00367

106. flavin reductase (__iYL1228__FLVR)
   H+ + Nicotinamide adenine dinucleotide phosphate - reduced + Riboflavin → Nicotinamide adenine dinucleotide phosphate + Reduced riboflavin  (cytoplasm)
   Genes: KPN_04338 or (KPN_03119 and KPN_03118)

107. flavin reductase (NAD) (__iYL1228__FLVRx)
   H+ + Nicotinamide adenine dinucleotide - reduced + Riboflavin → Nicotinamide adenine dinucleotide + Reduced riboflavin  (cytoplasm)
   Genes: KPN_04338

108. riboflavin kinase (__iYL1228__RBFK)
   ATP + Riboflavin → ADP + FMN + H+  (cytoplasm)
   Genes: KPN_00020

109. FMN adenylyltransferase (__iYL1228__FMNAT)
   ATP + FMN + H+ → Flavin adenine dinucleotide oxidized + Diphosphate  (cytoplasm)
   Genes: KPN_00020

110. FMN reductase (__iYL1228__FMNRx)
   FMN + H+ + Nicotinamide adenine dinucleotide - reduced → Reduced FMN + Nicotinamide adenine dinucleotide  (cytoplasm)
   Genes: KPN_04338 or KPN_00973

111. FMN reductase (__iYL1228__FMNRx2)
   FMN + H+ + Nicotinamide adenine dinucleotide phosphate - reduced → Reduced FMN + Nicotinamide adenine dinucleotide phosphate  (cytoplasm)
   Genes: (KPN_03119 and KPN_03118) or KPN_00973 or KPN_04338

112. 2,3-dihydroxybenzoylserine hydrolase (__iYL1228__DHBSH)
   2,3-dihydroxybenzoylserine + H2O → 2,3-Dihydroxybenzoate + L-Serine  (cytoplasm)

113. 2,3-dihydro-2,3-dihydroxybenzoate dehydrogenase (__iYL1228__DHBD)
   2,3-Dihydro-2,3-dihydroxybenzoate + Nicotinamide adenine dinucleotide ⇌ 2,3-Dihydroxybenzoate + H+ + Nicotinamide adenine dinucleotide - reduced  (cytoplasm)
   Genes: KPN_00614

114. 2,3-dihydroxybenzoate adenylate synthase (__iYL1228__DHBS)
   2,3-Dihydroxybenzoate + ATP + H+ → (2,3-Dihydroxybenzoyl)adenylate + Diphosphate  (cytoplasm)
   Genes: KPN_00612

115. enterochelin synthase (__iYL1228__ENTCS)
   3 (2,3-Dihydroxybenzoyl)adenylate + 3 L-seryl-AMP → 6 AMP + Enterochelin + 9 H+  (cytoplasm)
   Genes: KPN_00601

116. (L-seryl)adenylate synthase (__iYL1228__SERASr)
   ATP + H+ + L-Serine ⇌ Diphosphate + L-seryl-AMP  (cytoplasm)
   Genes: KPN_00605

117. dihydroneopterin aldolase (__iYL1228__DHNPA2)
   Dihydroneopterin → 6-hydroxymethyl dihydropterin + Glycolaldehyde  (cytoplasm)
   Genes: KPN_03462

118. 6-hydroxymethyl-dihydropterin pyrophosphokinase (__iYL1228__HPPK2)
   6-hydroxymethyl dihydropterin + ATP → 6-hydroxymethyl-dihydropterin pyrophosphate + AMP + H+  (cytoplasm)
   Genes: KPN_00142

119. 1-Deoxy-D-xylulose kinase (__iYL1228__DXYLK)
   ATP + 1-deoxy-D-xylulose → ADP + 1-deoxy-D-xylulose 5-phosphate + H+  (cytoplasm)
   Genes: KPN_03928

120. Erythrose 4-phosphate dehydrogenase (__iYL1228__E4PD)
   D-Erythrose 4-phosphate + H2O + Nicotinamide adenine dinucleotide ⇌ 4-Phospho-D-erythronate + 2 H+ + Nicotinamide adenine dinucleotide - reduced  (cytoplasm)
   Genes: KPN_03356

121. Erythronate 4-phosphate (4per) dehydrogenase (__iYL1228__PERD)
   4-Phospho-D-erythronate + Nicotinamide adenine dinucleotide ⇌ H+ + Nicotinamide adenine dinucleotide - reduced + 2-Oxo-3-hydroxy-4-phosphobutanoate  (cytoplasm)
   Genes: KPN_02710

122. FAD reductase (__iYL1228__FADRx)
   Flavin adenine dinucleotide oxidized + H+ + Nicotinamide adenine dinucleotide - reduced → Flavin adenine dinucleotide reduced + Nicotinamide adenine dinucleotide  (cytoplasm)
   Genes: KPN_04338

123. FAD reductase (__iYL1228__FADRx2)
   Flavin adenine dinucleotide oxidized + H+ + Nicotinamide adenine dinucleotide phosphate - reduced → Flavin adenine dinucleotide reduced + Nicotinamide adenine dinucleotide phosphate  (cytoplasm)
   Genes: KPN_03119 and KPN_03118

124. formaldehyde dehydrogenase (__iYL1228__FALDH2)
   Hydroxymethylglutathione + Nicotinamide adenine dinucleotide ⇌ S-Formylglutathione + H+ + Nicotinamide adenine dinucleotide - reduced  (cytoplasm)
   Genes: KPN_01952

125. S-Formylglutathione hydralase (__iYL1228__SFGTHi)
   S-Formylglutathione + H2O → Formate + Reduced glutathione + H+  (cytoplasm)
   Genes: KPN_02592

126. Fe(III) reduction (__iYL1228__FE3Ri)
   Flavin adenine dinucleotide reduced + 2 Fe3+ → Flavin adenine dinucleotide oxidized + 2 Fe2+ + 2 H+  (cytoplasm)
   Genes: KPN_04338

127. GDP diphosphokinase (__iYL1228__GDPDPK)
   ATP + GDP → AMP + H+ + Guanosine 3',5'-bis(diphosphate)  (cytoplasm)
   Genes: KPN_03998 or KPN_03126

128. guanosine-3',5'-bis(diphosphate) 3'-diphosphatase (__iYL1228__PPGPPDP)
   H2O + Guanosine 3',5'-bis(diphosphate) → GDP + Diphosphate  (cytoplasm)
   Genes: KPN_03998

129. glutathione hydralase (periplasmic) (__iYL1228__GTHRDHpp)
   Reduced glutathione + H2O → Cys-Gly + L-Glutamate  (periplasm)
   Genes: KPN_03807

130. GTP cyclohydrolase I (__iYL1228__GTPCI)
   GTP + H2O → 2-Amino-4-hydroxy-6-(erythro-1,2,3-trihydroxypropyl)dihydropteridine triphosphate + Formate + H+  (cytoplasm)
   Genes: KPN_02591

131. dihydroneopterin triphosphate 2'-epimerase (__iYL1228__DHPTPE)
   2-Amino-4-hydroxy-6-(erythro-1,2,3-trihydroxypropyl)dihydropteridine triphosphate ⇌ Dihydromonapterin-triphosphate  (cytoplasm)
   Genes: KPN_02693

132. Dihydroneopterin triphosphate pyrophosphatase (__iYL1228__DNTPPA)
   2-Amino-4-hydroxy-6-(erythro-1,2,3-trihydroxypropyl)dihydropteridine triphosphate + H2O → Dihydroneopterin monophosphate + H+ + Diphosphate  (cytoplasm)
   Genes: KPN_02379 or KPN_00103

133. GTP cyclohydrolase II (25drapp) (__iYL1228__GTPCII2)
   GTP + 3 H2O → 2,5-Diamino-6-(ribosylamino)-4-(3H)-pyrimidinone 5'-phosphate + Formate + 2 H+ + Diphosphate  (cytoplasm)
   Genes: KPN_01273

134. diaminohydroxyphosphoribosylaminopryrimidine deaminase (25drapp) (__iYL1228__DHPPDA2)
   2,5-Diamino-6-(ribosylamino)-4-(3H)-pyrimidinone 5'-phosphate + H+ + H2O → 5-Amino-6-(5'-phosphoribosylamino)uracil + Ammonium  (cytoplasm)
   Genes: KPN_00366

135. 5-amino-6-(5-phosphoribosylamino)uracil reductase (__iYL1228__APRAUR)
   5-Amino-6-(5'-phosphoribosylamino)uracil + H+ + Nicotinamide adenine dinucleotide phosphate - reduced → 5-Amino-6-(5'-phosphoribitylamino)uracil + Nicotinamide adenine dinucleotide phosphate  (cytoplasm)
   Genes: KPN_00366

136. GTP diphosphokinase (__iYL1228__GTPDPK)
   ATP + GTP → AMP + Guanosine 3'-diphosphate 5'-triphosphate + H+  (cytoplasm)
   Genes: KPN_03126

137. guanosine-5'-triphosphate,3'-diphosphate diphosphatase (__iYL1228__GTPDPDP)
   Guanosine 3'-diphosphate 5'-triphosphate + H2O → H+ + Phosphate + Guanosine 3',5'-bis(diphosphate)  (cytoplasm)
   Genes: KPN_04280

138. hydroxyethylthiazole kinase (__iYL1228__HETZK)
   4-Methyl-5-(2-hydroxyethyl)-thiazole + ATP → 4-Methyl-5-(2-phosphoethyl)-thiazole + ADP + H+  (cytoplasm)
   Genes: KPN_02551

139. hydroxymethylpyrimidine kinase (ATP) (__iYL1228__HMPK1)
   4-Amino-5-hydroxymethyl-2-methylpyrimidine + ATP → 4-Amino-2-methyl-5-phosphomethylpyrimidine + ADP + H+  (cytoplasm)
   Genes: KPN_02760 or KPN_02550

140. isochorismate synthase (__iYL1228__ICHORS)
   Chorismate ⇌ Isochorismate  (cytoplasm)
   Genes: KPN_02663

141. isochorismatase (__iYL1228__ICHORT)
   H2O + Isochorismate → 2,3-Dihydro-2,3-dihydroxybenzoate + Pyruvate  (cytoplasm)
   Genes: KPN_00613

142. isochorismate synthase (__iYL1228__ICHORS:2)
   Chorismate → Isochorismate  (cytoplasm)
   Genes: KPN_00611

143. 3-methyl-2-oxobutanoate hydroxymethyltransferase (__iYL1228__MOHMT)
   3-Methyl-2-oxobutanoate + H2O + 5,10-Methylenetetrahydrofolate → 2-Dehydropantoate + 5,6,7,8-Tetrahydrofolate  (cytoplasm)
   Genes: KPN_00141

144. 2-dehydropantoate 2-reductase (__iYL1228__DPR)
   2-Dehydropantoate + H+ + Nicotinamide adenine dinucleotide phosphate - reduced → Nicotinamide adenine dinucleotide phosphate + (R)-Pantoate  (cytoplasm)
   Genes: KPN_00378 or KPN_04273

145. NAD diphosphatase (__iYL1228__NADDP)
   H2O + Nicotinamide adenine dinucleotide → AMP + 2 H+ + NMN  (cytoplasm)
   Genes: KPN_04378 or KPN_02758

146. nicotinamide-nucleotide adenylyltransferase (__iYL1228__NMNAT)
   ATP + H+ + NMN → Nicotinamide adenine dinucleotide + Diphosphate  (cytoplasm)
   Genes: KPN_00671 or KPN_04845

147. NMN nucleosidase (__iYL1228__NMNN)
   H2O + NMN → H+ + Nicotinamide + Alpha-D-Ribose 5-phosphate  (cytoplasm)

148. nicotinamidase (__iYL1228__NNAM)
   H2O + Nicotinamide → Nicotinate + Ammonium  (cytoplasm)
   Genes: KPN_01202

149. NAD kinase (__iYL1228__NADK)
   ATP + Nicotinamide adenine dinucleotide → ADP + H+ + Nicotinamide adenine dinucleotide phosphate  (cytoplasm)
   Genes: KPN_02937

150. NAD synthase (nh3) (__iYL1228__NADS1)
   ATP + Deamino-NAD+ + Ammonium → AMP + H+ + Nicotinamide adenine dinucleotide + Diphosphate  (cytoplasm)
   Genes: KPN_01228

151. thiamine kinase (__iYL1228__TMK)
   ATP + Thiamin → ADP + H+ + Thiamin monophosphate  (cytoplasm)
   Genes: KPN_01103